Steroid metabolism in Escherichia coli KTE43
Subsystem of AGORA2 Escherichia coli KTE43, a genome-scale metabolic model of Escherichia coli KTE43, version 2.01. It holds 3 reactions and 5 genes.

- 25(S)-trihydroxycoprostanoyl-CoA + NAD+ <=> 3a,7a-Dihydroxy-5b-24-oxocholestanoyl-CoA + H+ + NADH in the cytosol. 3alpha,7alpha,24-trihydroxy-5beta-cholestanoyl-CoA oxidoreductase (NAD), encoded by WGG_RS03490 or WGG_RS10890.
- 11-deoxycorticosterone <=> 20-Hydroxy-3-oxopregn-4-en-21-al in the cytosol. 11-Deoxycorticosterone ketol-isomerase, encoded by WP_000724161.1 or WGG_RS08950.
- 3beta-hydroxyandrost-5-en-17-one 3-sulfate(1-) + H2O => 3beta-hydroxyandrost-5-en-17-one + H+ + sulfate in the cytosol. Steryl-Sulfatase (EC 3.1.6.2), encoded by WGG_RS04385.